Transport, Outer Membrane Porin in an organism or community that the file does not name
Subsystem of ModelinRefCondition_acg5sa_c (bgoli/cbmpy-dev), a genome-scale metabolic model of an organism or community that the file does not name. It holds 44 reactions.
The model file names no subsystems; reactions are grouped by the subsystem or pathway that their identifiers have in BiGG, VMH, KEGG or MetaCyc, so a group may be only a fragment of its pathway.

- Calcium [extracellular space] ⇌ Calcium [periplasm]. calcium (Ca+2) transport via diffusion (extracellular to periplasm) (EC 3.6.3.8), no gene assigned.
- L-Glutamate [extracellular space] ⇌ L-Glutamate [periplasm]. L-glutamate transport via diffusion (extracellular to periplasm), no gene assigned.
- Glycine [extracellular space] ⇌ Glycine [periplasm]. Glycine transport via diffusion (extracellular to periplasm), no gene assigned.
- L-Glutamine [extracellular space] ⇌ L-Glutamine [periplasm]. L-glutamine transport via diffusion (extracellular to periplasm), no gene assigned.
- Fe2+ [extracellular space] ⇌ Fe2+ [periplasm]. iron (II) transport via diffusion (extracellular to periplasm), no gene assigned.
- Molybdate [extracellular space] ⇌ Molybdate [periplasm]. molybdate transport via diffusion (extracellular to periplasm), no gene assigned.
- H2O [extracellular space] ⇌ H2O [periplasm]. H2O transport via diffusion (extracellular to periplasm), no gene assigned.
- H+ [extracellular space] ⇌ H+ [periplasm]. proton transport via diffusion (extracellular to periplasm), no gene assigned.
- L-Malate [extracellular space] ⇌ L-Malate [periplasm]. Malate transport via diffusion (extracellular to periplasm), no gene assigned.
- Pyruvate [extracellular space] ⇌ Pyruvate [periplasm]. pyruvate transport via diffusion (extracellular to periplasm), no gene assigned.
- 2-Oxoglutarate [extracellular space] ⇌ 2-Oxoglutarate [periplasm]. alpha-ketoglutarate transport via diffusion (extracellular to periplasm), no gene assigned.
- H2 [extracellular space] ⇌ H2 [periplasm]. hydrogen transport, no gene assigned.
- Sucrose [extracellular space] ⇌ Sucrose [periplasm]. sucrose transport transport via diffusion (extracellular to periplasm), no gene assigned.
- D-Glucose [extracellular space] ⇌ D-Glucose [periplasm]. glucose transport via diffusion (extracellular to periplasm), no gene assigned.
- L-Leucine [extracellular space] ⇌ L-Leucine [periplasm]. L-leucine transport via diffusion (extracellular to periplasm), no gene assigned.
- Cu2+ [extracellular space] ⇌ Cu2+ [periplasm]. copper (Cu+2) transport via diffusion (extracellular to periplasm), no gene assigned.
- L-Alanine [extracellular space] ⇌ L-Alanine [periplasm]. L-alanine transport via diffusion (extracellular to periplasm), no gene assigned.
- Ammonium [extracellular space] ⇌ Ammonium [periplasm]. ammonia transport via diffusion (extracellular to periplasm), no gene assigned.
- L-Arginine [extracellular space] ⇌ L-Arginine [periplasm]. L-arginine transport via diffusion (extracellular to periplasm), no gene assigned.
- Sulfate [extracellular space] ⇌ Sulfate [periplasm]. sulfate transport via diffusion (extracellular to periplasm), no gene assigned.
- Spermidine [extracellular space] ⇌ Spermidine [periplasm]. spermidine transport via diffusion (extracellular to periplasm), no gene assigned.
- L-Proline [extracellular space] ⇌ L-Proline [periplasm]. L-proline transport via diffusion (extracellular to periplasm), no gene assigned.
- Putrescine [extracellular space] ⇌ Putrescine [periplasm]. putrescine transport via diffusion (extracellular to periplasm), no gene assigned.
- Ethanol [extracellular space] ⇌ Ethanol [periplasm]. Ethanol transport via diffusion (extracellular to periplasm), no gene assigned.
- L-Histidine [extracellular space] ⇌ L-Histidine [periplasm]. L-histidine transport via diffusion (extracellular to periplasm), no gene assigned.
- O2 [extracellular space] ⇌ O2 [periplasm]. oxygen transport via diffusion (extracellular to periplasm), no gene assigned.
- Fe3+ [extracellular space] ⇌ Fe3+ [periplasm]. iron (III) transport via diffusion (extracellular to periplasm), no gene assigned.
- Acetate [extracellular space] ⇌ Acetate [periplasm]. acetate transport via diffusion (extracellular to periplasm), no gene assigned.
- Mn2+ [extracellular space] ⇌ Mn2+ [periplasm]. Manganese (Mn+2) transport via diffusion (extracellular to periplasm), no gene assigned.
- Sodium [extracellular space] ⇌ Sodium [periplasm]. sodium transport via diffusion (extracellular to periplasm), no gene assigned.
- L-Lysine [extracellular space] ⇌ L-Lysine [periplasm]. L-lysine transport via diffusion (extracellular to periplasm), no gene assigned.
- Urea [extracellular space] ⇌ Urea [periplasm]. Urea transport via diffusion (extracellular to periplasm), no gene assigned.
- Nitrate [extracellular space] ⇌ Nitrate [periplasm]. nitrate transport via diffusion (extracellular to periplasm), no gene assigned.
- Fumarate [extracellular space] ⇌ Fumarate [periplasm]. fumarate transport via diffusion (extracellular to periplasm), no gene assigned.
- D-Fructose [extracellular space] ⇌ D-Fructose [periplasm]. D-fructose transport via diffusion (extracellular to periplasm), no gene assigned.
- Co2+ [extracellular space] ⇌ Co2+ [periplasm]. cobalt (Co+2) transport via diffusion (extracellular to periplasm), no gene assigned.
- Succinate [extracellular space] ⇌ Succinate [periplasm]. succinate transport via diffusion (extracellular to periplasm), no gene assigned.
- Cyanate [extracellular space] ⇌ Cyanate [periplasm]. Cyanate transport via diffusion (extracellular to periplasm), no gene assigned.
- Phosphate [extracellular space] ⇌ Phosphate [periplasm]. phosphate transport via diffusion (extracellular to periplasm), no gene assigned.
- Citrate [extracellular space] ⇌ Citrate [periplasm]. citrate transport via diffusion (extracellular to periplasm), no gene assigned.
- L-Serine [extracellular space] ⇌ L-Serine [periplasm]. L-serine transport via diffusion (extracellular to periplasm), no gene assigned.
- CO2 [extracellular space] ⇌ CO2 [periplasm]. CO2 transport via diffusion (extracellular to periplasm), no gene assigned.
- Zinc [extracellular space] ⇌ Zinc [periplasm]. zinc (Zn+2) transport via diffusion (extracellular to periplasm), no gene assigned.
- magnesium [extracellular space] ⇌ magnesium [periplasm]. magnesium (Mg+2) transport via diffusion (extracellular to periplasm), no gene assigned.